Lactobacillus plantarum strain RI-509 (Tjmoutinho/Lactobacillus): Sphingolipid metabolism
Organism: Lactiplantibacillus plantarum
4 reactions and 3 genes.
The model file names no subsystems; reactions are grouped by the subsystem or pathway that their identifiers have in BiGG, VMH, KEGG or MetaCyc, so a group may be only a fragment of its pathway.

1. beta-D-Galactosyl-1,4-beta-D-glucosylceramide galactohydrolase, EC 3.2.1.23
   H2O + LacCer ⇌ Galactose + Glucocerebroside  (cytosol)
   Genes: 1590_._380_._peg_._2369

2. beta-D-Galactosyl-1,4-beta-D-glucosylceramide galactohydrolase, EC 3.2.1.23
   H2O + LacCer ⇌ beta D-Galactose + Glucocerebroside  (cytosol)
   Genes: 1590_._380_._peg_._2369

3. Sphingomyelin cholinephosphohydrolase, EC 3.1.4.12
   H2O + Sphingomyelin ⇌ H+ + Ceramide + Phosphocholine  (cytosol)
   Genes: 1590_._380_._peg_._2194

4. CDPcholine:sphingosine cholinephosphotransferase, EC 2.7.8.10
   CDPcholine + Sphingoid ⇌ CMP + H+ + Sphingosyl-phosphocholine  (cytosol)
   Genes: 1590_._380_._peg_._517